Heme synthesis in Blautia nov ERR2221265
Subsystem of AGORA2 Blautia nov ERR2221265, a genome-scale metabolic model of Blautia nov ERR2221265, version 2.01. It holds 5 reactions and 5 genes.

- Coproporphyrinogen III + 2 proton + O2 => 2 Carbon dioxide + 2 Water + Protoporphyrinogen IX in the cytosol. Coproporphyrinogen Oxidase (O2 Required) (EC 1.3.3.3), encoded by ERR2221265.contigs.RAST.CDS.278. Rhea 18260; KEGG R03220; MetaNetX MNXR96880.
- L-Glutamate 1-semialdehyde <=> 5-Amino-4-oxopentanoate in the cytosol. glutamate-1-semialdehyde aminotransferase (EC 5.4.3.8), encoded by ERR2221265.contigs.RAST.CDS.2825. MetaNetX MNXR2422.
- 2 5-Amino-4-oxopentanoate => 2 Water + proton + Porphobilinogen in the cytosol. Porphobilinogen Synthase (EC 4.2.1.24), encoded by ERR2221265.contigs.RAST.CDS.2824. Rhea 24067; KEGG R00036; MetaNetX MNXR103095.
- Water + 4 Porphobilinogen => Hydroxymethylbilane + 4 Ammonium in the cytosol. Hydroxymethylbilane Synthase (EC 2.5.1.61, 4.3.1.8), encoded by ERR2221265.contigs.RAST.CDS.2822. Rhea 13188; KEGG R00084; MetaNetX MNXR100658.
- Hydroxymethylbilane => Water + Uroporphyrinogen III in the cytosol. Uroporphyrinogen-Iii Synthase (EC 4.2.1.75), encoded by ERR2221265.contigs.RAST.CDS.2823. KEGG R03165; MetaNetX MNXR105139.

Genes: ERR2221265.contigs.RAST.CDS.278, ERR2221265.contigs.RAST.CDS.2825, ERR2221265.contigs.RAST.CDS.2822, ERR2221265.contigs.RAST.CDS.2824, ERR2221265.contigs.RAST.CDS.2823